Bile acid metabolism in Salmonella enterica subsp enterica serovar Newport str CVM 22513
Subsystem of AGORA2 Salmonella enterica subsp enterica serovar Newport str CVM 22513, a genome-scale metabolic model of Salmonella enterica subsp enterica serovar Newport str CVM 22513, version 2.01. It holds 3 reactions and 2 genes.

reaction | equation | compartment | EC | gene rule | PMID
GDCABSHepp: Glycodeoxycholate hydrolysis by bile salt hydrolase (EC 3.5.1.24), periplasmatic | Glycodeoxycholic Acid + H2O → deoxycholic acid + Glycine + H+ | periplasm | - | - | -
HC01459OR: rxn03289 | 3alpha,7alpha,12alpha,24-Tetrahydroxy-5beta-cholestanoyl-CoA + NAD+ ⇌ 3alpha,7alpha,12alpha-trihydroxy-24-oxo-5beta-cholestan-26-oyl-CoA(4-) + H+ + NADH | cytosol | - | SEEN513_RS03990 or SEEN513_RS20440 | -
TDCABSHepp: Taurodeoxycholate hydrolysis by bile salt hydrolase (EC 3.5.1.24), periplasmatic | H2O + Taurodeoxycholic acid → deoxycholic acid + Taurine | periplasm | - | - | -